Path2Models BMID000000140621: Biosynthesis of unsaturated fatty acids
Organism: Azorhizobium caulinodans (strain ATCC 43989 / DSM 5975 / ORS 571)
10 reactions and 25 genes.
The model assigns no subsystems; reactions are grouped by the KEGG pathway of their KEGG reaction, so a group may be only a fragment of its pathway. Arrows are two-way because the pipeline did not curate directions.

reaction | equation | compartment | EC | gene rule | PMID
MNXR1839_i: R07765 | H(+) + NADH(2-) + (2E)-Octadecenoyl-[acp] <-> Octadecanoyl-[acyl-carrier protein] + NAD(+) | intracellular | 1.3.1.93 | AZC_1754 or AZC_2769 or AZC_4644 | -
MNXR148_i: R07764 | H2O + (2E)-Octadecenoyl-[acp] <-> 3-Hydroxyoctadecanoyl-[acp] | intracellular | 4.2.1.134 | AZC_1703 or AZC_2404 | -
MNXR192_i: R07763 | H(+) + 3-Oxostearoyl-[acp] + NADPH <-> 3-Hydroxyoctadecanoyl-[acp] + NADP(+) | intracellular | 1.1.1.100 | AZC_0732 or AZC_1315 or AZC_2061 or AZC_2269 or AZC_2650 or AZC_3348 or AZC_4313 or AZC_4379 | -
MNXR60504_i: R07759 | H(+) + 3-oxooctadecanoyl-CoA(4-) + NADPH <-> 3-hydroxyoctadecanoyl-CoA(4-) + NADP(+) | intracellular | 1.1.1.-, 1.1.1.211, 1.1.1.330 | AZC_0732 or AZC_1315 or AZC_2061 or AZC_2269 or AZC_2650 or AZC_3348 or AZC_4313 or AZC_4379 | -
MNXR55317_i: R07760 | H2O + trans-2-octadecenoyl-CoA(4-) <-> 3-hydroxyoctadecanoyl-CoA(4-) | intracellular | 4.2.1.-, 4.2.1.134, 4.2.1.17, 4.2.1.74 | - | -
MNXR60505_i: R07761 | H(+) + NADPH + trans-2-octadecenoyl-CoA(4-) <-> stearoyl-CoA(4-) + NADP(+) | intracellular | 1.3.1.-, 1.3.1.38 | - | -
MNXR1990_i: Stearoyl-CoA hydrolase | H2O + stearoyl-CoA(4-) <-> H(+) + CoA + stearate | intracellular | 3.1.2.2, 3.1.2.20 | AZC_4228 or AZC_3765 | -
MNXR36453_i: R07762 | CO(2) + 3-Oxostearoyl-[acp] + holo-[acyl-carrier protein] <-> carboxyacetyl-[acyl-carrier protein] + palmitoyl-[acyl-carrier protein] | intracellular | 2.3.1.179, 2.3.1.199, 2.3.1.41 | AZC_2405 or AZC_2406 or AZC_4315 or AZC_4643 | -
MNXR1988_i: Palmitoyl-CoA hydrolase | H2O + palmitoyl-CoA <-> H(+) + palmitate + CoA | intracellular | 3.1.2.2, 3.1.2.22 | AZC_1620 or AZC_4095 or AZC_4228 or AZC_3765 or AZC_2874 or AZC_2969 or AZC_4588 or MetaCyc_GJF3_4143_MONOMER | -
MNXR1991_i: Oleoyl-CoA hydrolase | H2O + oleoyl-CoA(4-) <-> H(+) + CoA + oleate | intracellular | 3.1.2.-, 3.1.2.2, 3.1.2.20 | AZC_4228 or AZC_3765 | -